PHAs Metabolism in an organism or community that the file does not name
Subsystem of SRR9222262.asm1 (Gibbons-Lab/2021_microbiome_course_data), a genome-scale metabolic model of an organism or community that the file does not name. It holds 73 reactions and 2 genes.
The model file names no subsystems; reactions are grouped by the subsystem or pathway that their identifiers have in BiGG, VMH, KEGG or MetaCyc, so a group may be only a fragment of its pathway.

1. 3 Hydroxyacyl ACPCoA Transacylase
   (R)-3-Hydroxyoctanoyl-[acyl-carrier protein] + CoA ⇌ Acyl carrier protein + (R)-Hydroxyoctanoyl-CoA  (cytosol)

2. 3 hydroxyacyl Coa dehydratase   3R  3 hydroxyoctanoyl CoA
   (R)-Hydroxyoctanoyl-CoA ⇌ H2O + Trans-Oct-2-enoyl-CoA  (cytosol)

3. R hydroxy acyl CoA thioesterase  C80
   (R)-Hydroxyoctanoyl-CoA + H2O → 3 hydroxyoctanoic acid + CoA + H+  (cytosol)

4. R 3 Hydroxyacid Acyl CoA Synthetase  C80
   3 hydroxyoctanoic acid + ATP + CoA → (R)-Hydroxyoctanoyl-CoA + AMP + Diphosphate  (cytosol)
   Genes: k141_30_20

5. 3R  3 Hydroxyacyl CoANADP oxidoreductase, EC 1.1.1.36
   3-Oxooctanoyl-CoA + H+ + NADPH ⇌ (R)-Hydroxyoctanoyl-CoA + NADP+  (cytosol)
   Genes: k141_59_75

6. R 3 Hydroxyacid Acyl CoA Synthetase  C101
   3 Hydroxy 4Z decenic acid + ATP + CoA → 3 Hydroxy 4Z decenoyl CoA + AMP + Diphosphate  (cytosol)
   Genes: k141_30_20

7. 3 hydroxyacyl Coa dehydratase   R  3 hydroxy  4Z  decenyl CoA
   3 Hydroxy 4Z decenoyl CoA ⇌ 2 trans 4 cis decadienoyl CoA + H2O  (cytosol)

8. 3R  3 Hydroxyacyl CoANADP oxidoreductase
   3 oxo 4Z decenoyl CoA + H+ + NADPH ⇌ 3 Hydroxy 4Z decenoyl CoA + NADP+  (cytosol)
   Genes: k141_59_75

9. R 3 Hydroxyacid Acyl CoA Synthetase  C40
   ATP + (R)-3-Hydroxybutanoate + CoA → (R)-3-Hydroxybutyryl-CoA + AMP + Diphosphate  (cytosol)
   Genes: k141_30_20

10. 3R  3 Hydroxyacyl CoANADP oxidoreductase, EC 1.1.1.36
   3-Oxodecanoyl-CoA + H+ + NADPH ⇌ (R)-Hydroxydecanoyl-CoA + NADP+  (cytosol)
   Genes: k141_59_75

11. R hydroxy acyl CoA thioesterase  C100
   (R)-Hydroxydecanoyl-CoA + H2O → 3 hydroxydecanoic acid + CoA + H+  (cytosol)

12. R 3 Hydroxyacid Acyl CoA Synthetase  C100
   3 hydroxydecanoic acid + ATP + CoA → (R)-Hydroxydecanoyl-CoA + AMP + Diphosphate  (cytosol)
   Genes: k141_30_20

13. R  Hydroxyacyl CoANADP oxidoreductase
   3-Oxododecanoyl-CoA + H+ + NADPH ⇌ (R)-3-Hydroxydodecanoyl-CoA + NADP+  (cytosol)
   Genes: k141_59_75

14. R hydroxy acyl CoA thioesterase  C120
   (R)-3-Hydroxydodecanoyl-CoA + H2O → 3 Hydroxydodecanoic acid + CoA + H+  (cytosol)

15. R 3 Hydroxyacid Acyl CoA Synthetase  C120
   3 Hydroxydodecanoic acid + ATP + CoA → (R)-3-Hydroxydodecanoyl-CoA + AMP + Diphosphate  (cytosol)
   Genes: k141_30_20

16. R  Hydroxyacyl CoANADP oxidoreductase
   3 oxo 5Z dodedecenyl CoA + H+ + NADPH ⇌ (R)-Hydroxydodecanoyl-5-en-CoA + NADP+  (cytosol)
   Genes: k141_59_75

17. R hydroxy acyl CoA thioesterase  C121
   (R)-Hydroxydodecanoyl-5-en-CoA + H2O → 3 Hydroxydodecanoic 5 en acid + CoA + H+  (cytosol)

18. R 3 Hydroxyacid Acyl CoA Synthetase  C121
   3 Hydroxydodecanoic 5 en acid + ATP + CoA → (R)-Hydroxydodecanoyl-5-en-CoA + AMP + Diphosphate  (cytosol)
   Genes: k141_30_20

19. R  Hydroxyacyl CoANADP oxidoreductase
   3 oxo 6Z dodedecenyl CoA + H+ + NADPH ⇌ 3 hydroxy 6Z dodedecenyl CoA + NADP+  (cytosol)
   Genes: k141_59_75

20. R hydroxy acyl CoA thioesterase  C121d6
   3 hydroxy 6Z dodedecenyl CoA + H2O → 3 Hydroxydodecanoic 6 en acid + CoA + H+  (cytosol)

21. R 3 Hydroxyacid Acyl CoA Synthetase  C121d6
   3 Hydroxydodecanoic 6 en acid + ATP + CoA → 3 hydroxy 6Z dodedecenyl CoA + AMP + Diphosphate  (cytosol)
   Genes: k141_30_20

22. 3R  3 Hydroxyacyl CoANADP oxidoreductase, EC 1.1.1.36
   3-Oxotetradecanoyl-CoA + H+ + NADPH ⇌ (R)-3-hydroxytetradecanoyl-coa + NADP+  (cytosol)
   Genes: k141_59_75

23. R hydroxy acyl CoA thioesterase  C140
   (R)-3-hydroxytetradecanoyl-coa + H2O → 3 Hydroxytetradecanoic acid + CoA + H+  (cytosol)

24. R 3 Hydroxyacid Acyl CoA Synthetase  C140
   3 Hydroxytetradecanoic acid + ATP + CoA → (R)-3-hydroxytetradecanoyl-coa + AMP + Diphosphate  (cytosol)
   Genes: k141_30_20

25. R  Hydroxyacyl CoANADP oxidoreductase
   3 oxo 5Z tetradecenyl CoA + H+ + NADPH ⇌ 3 hydroxy 5Z tetradecenyl CoA + NADP+  (cytosol)
   Genes: k141_59_75

26. R hydroxy acyl CoA thioesterase  C141
   3 hydroxy 5Z tetradecenyl CoA + H2O → 3 hydroxy 5Z tetradecenic acid + CoA + H+  (cytosol)

27. R 3 Hydroxyacid Acyl CoA Synthetase  C141
   3 hydroxy 5Z tetradecenic acid + ATP + CoA → 3 hydroxy 5Z tetradecenyl CoA + AMP + Diphosphate  (cytosol)
   Genes: k141_30_20

28. R  Hydroxyacyl CoANADP oxidoreductase
   3 oxo 7Z tetradecenyl CoA + H+ + NADPH ⇌ (R)-3-hydroxy-cis-myristol-7-eoyl-CoA + NADP+  (cytosol)
   Genes: k141_59_75

29. R hydroxy acyl CoA thioesterase  C141
   (R)-3-hydroxy-cis-myristol-7-eoyl-CoA + H2O → 3 hydroxy cis myristol 7 en + CoA + H+  (cytosol)

30. R 3 Hydroxyacid Acyl CoA Synthetase  C141
   3 hydroxy cis myristol 7 en + ATP + CoA → (R)-3-hydroxy-cis-myristol-7-eoyl-CoA + AMP + Diphosphate  (cytosol)
   Genes: k141_30_20

31. R  Hydroxyacyl CoANADP oxidoreductase
   3 oxo 5Z 8Z tetradec dienyl CoA + H+ + NADPH ⇌ 3 hydroxy 5Z 8Z tetradecedienyl CoA + NADP+  (cytosol)
   Genes: k141_59_75

32. R hydroxy acyl CoA thioesterase  C142
   3 hydroxy 5Z 8Z tetradecedienyl CoA + H2O → 3 hydroxy 5Z 8Z tetradecedienic acid + CoA + H+  (cytosol)

33. R 3 Hydroxyacid Acyl CoA Synthetase  C142
   3 hydroxy 5Z 8Z tetradecedienic acid + ATP + CoA → 3 hydroxy 5Z 8Z tetradecedienyl CoA + AMP + Diphosphate  (cytosol)
   Genes: k141_30_20

34. 3R  3 Hydroxyacyl CoANADP oxidoreductase, EC 1.1.1.36
   3-Oxohexanoyl-CoA + H+ + NADPH ⇌ (R)-Hydroxyhexanoyl-CoA + NADP+  (cytosol)
   Genes: k141_59_75

35. 3 hydroxyacyl Coa dehydratase   3R  3 hydroxyhexanoyl CoA
   (R)-Hydroxyhexanoyl-CoA ⇌ H2O + Trans-Hex-2-enoyl-CoA  (cytosol)

36. R hydroxy acyl CoA thioesterase  C60
   (R)-Hydroxyhexanoyl-CoA + H2O → 3 hydroxyhexanoic acid + CoA + H+  (cytosol)

37. R 3 Hydroxyacid Acyl CoA Synthetase  C60
   3 hydroxyhexanoic acid + ATP + CoA → (R)-Hydroxyhexanoyl-CoA + AMP + Diphosphate  (cytosol)
   Genes: k141_30_20

38. 3R  3 Hydroxyacyl CoANADP oxidoreductase
   3 oxoheptanoyl CoA + H+ + NADPH ⇌ 3 Hydroxyheptanoyl CoA + NADP+  (cytosol)
   Genes: k141_59_75

39. R hydroxy acyl CoA thioesterase  C70
   3 Hydroxyheptanoyl CoA + H2O → 3 hydroxyheptanoic acid + CoA + H+  (cytosol)

40. R 3 Hydroxyacid Acyl CoA Synthetase  C70
   3 hydroxyheptanoic acid + ATP + CoA → 3 Hydroxyheptanoyl CoA + AMP + Diphosphate  (cytosol)
   Genes: k141_30_20

41. 3R  3 Hydroxyacyl CoANADP oxidoreductase
   3 Oxononanoyl CoA + H+ + NADPH ⇌ 3 Hydroxynonanoyl CoA + NADP+  (cytosol)
   Genes: k141_59_75

42. R hydroxy acyl CoA thioesterase  C90
   3 Hydroxynonanoyl CoA + H2O → 3 hydroxynonanoic acid + CoA + H+  (cytosol)

43. R 3 Hydroxyacid Acyl CoA Synthetase  C90
   3 hydroxynonanoic acid + ATP + CoA → 3 Hydroxynonanoyl CoA + AMP + Diphosphate  (cytosol)
   Genes: k141_30_20

44. R  Hydroxyacyl CoANADP oxidoreductase
   3 Oxophenyldecanoyl CoA + H+ + NADPH ⇌ 3 Hydroxyphenyldecanoyl CoA + NADP+  (cytosol)
   Genes: k141_59_75

45. R hydroxy phenyl acyl CoA thioesterase  Phenyl C100
   3 Hydroxyphenyldecanoyl CoA + H2O → 3 Hydroxy 10 phenyldecanoic acid + CoA + H+  (cytosol)

46. R 3 Hydroxyacid Acyl CoA Synthetase  Phenyl C100
   3 Hydroxy 10 phenyldecanoic acid + ATP + CoA → 3 Hydroxyphenyldecanoyl CoA + AMP + Diphosphate  (cytosol)
   Genes: k141_30_20

47. R  Hydroxyacyl CoANADP oxidoreductase
   3 Oxophenylbutanoyl CoA + H+ + NADPH ⇌ 3 Hydroxyphenylbutanoyl CoA + NADP+  (cytosol)
   Genes: k141_59_75

48. R hydroxy phenyl acyl CoA thioesterase  Phenyl C40
   3 Hydroxyphenylbutanoyl CoA + H2O → 3 Hydroxyphenylbutanoic acid + CoA + H+  (cytosol)

49. R 3 Hydroxyacid Acyl CoA Synthetase  Phenyl C40
   3 Hydroxyphenylbutanoic acid + ATP + CoA → 3 Hydroxyphenylbutanoyl CoA + AMP + Diphosphate  (cytosol)
   Genes: k141_30_20

50. R  Hydroxyacyl CoANADP oxidoreductase
   3 Oxophenylpentanoyl CoA + H+ + NADPH ⇌ 3 Hydroxyphenylpentanoyl CoA + NADP+  (cytosol)
   Genes: k141_59_75

51. R hydroxy phenyl acyl CoA thioesterase  Phenyl C50
   3 Hydroxyphenylpentanoyl CoA + H2O → 3 Hydroxy 5 phenylpentanoic acic + CoA + H+  (cytosol)

52. R 3 Hydroxyacid Acyl CoA Synthetase  Phenyl C50
   3 Hydroxy 5 phenylpentanoic acic + ATP + CoA → 3 Hydroxyphenylpentanoyl CoA + AMP + Diphosphate  (cytosol)
   Genes: k141_30_20

53. R  Hydroxyacyl CoANADP oxidoreductase
   3 Oxophenylhexanoyl CoA + H+ + NADPH ⇌ 3 Hydroxyphenylhexanoyl CoA + NADP+  (cytosol)
   Genes: k141_59_75

54. R hydroxy phenyl acyl CoA thioesterase  Phenyl C60
   3 Hydroxyphenylhexanoyl CoA + H2O → 3 Hydroxy 6 phenylhexanoic acid + CoA + H+  (cytosol)

55. R 3 Hydroxyacid Acyl CoA Synthetase  Phenyl C60
   3 Hydroxy 6 phenylhexanoic acid + ATP + CoA → 3 Hydroxyphenylhexanoyl CoA + AMP + Diphosphate  (cytosol)
   Genes: k141_30_20

56. R  Hydroxyacyl CoANADP oxidoreductase
   3 Oxophenylheptanoyl CoA + H+ + NADPH ⇌ 3 Hydroxyphenylheptanoyl CoA + NADP+  (cytosol)
   Genes: k141_59_75

57. R hydroxy phenyl acyl CoA thioesterase  Phenyl C70
   3 Hydroxyphenylheptanoyl CoA + H2O → 3 Hydroxy 7 phenylheptanoic acid + CoA + H+  (cytosol)

58. R 3 Hydroxyacid Acyl CoA Synthetase  Phenyl C70
   3 Hydroxy 7 phenylheptanoic acid + ATP + CoA → 3 Hydroxyphenylheptanoyl CoA + AMP + Diphosphate  (cytosol)
   Genes: k141_30_20

59. R  Hydroxyacyl CoANADP oxidoreductase
   3 Oxophenyloctanoyl CoA + H+ + NADPH ⇌ 3 Hydroxyphenyloctanoyl CoA + NADP+  (cytosol)
   Genes: k141_59_75

60. R hydroxy phenyl acyl CoA thioesterase  Phenyl C80
   3 Hydroxyphenyloctanoyl CoA + H2O → 3 Hydroxy 8 phenyloctanoic acid + CoA + H+  (cytosol)

61. R 3 Hydroxyacid Acyl CoA Synthetase  Phenyl C80
   3 Hydroxy 8 phenyloctanoic acid + ATP + CoA → 3 Hydroxyphenyloctanoyl CoA + AMP + Diphosphate  (cytosol)
   Genes: k141_30_20

62. R  Hydroxyacyl CoANADP oxidoreductase
   3 Oxophenylnonanoyl CoA + H+ + NADPH ⇌ 3 Hydroxyphenylnonanoyl CoA + NADP+  (cytosol)
   Genes: k141_59_75

63. R hydroxy phenyl acyl CoA thioesterase  Phenyl C90
   3 Hydroxyphenylnonanoyl CoA + H2O → 3 Hydroxy 9 phenylnonanoic acid + CoA + H+  (cytosol)

64. R 3 Hydroxyacid Acyl CoA Synthetase  Phenyl C90
   3 Hydroxy 9 phenylnonanoic acid + ATP + CoA → 3 Hydroxyphenylnonanoyl CoA + AMP + Diphosphate  (cytosol)
   Genes: k141_30_20

65. R  Hydroxyacyl CoANADP oxidoreductase
   3 Oxo 6 acetylthiohexanoyl CoA + H+ + NADPH ⇌ 3 Hydroxy 6 acetylthiohexanoyl CoA + NADP+  (cytosol)
   Genes: k141_59_75

66. R hydroxy acetylthio acyl CoA thioesterase  Acetylthio C60
   3 Hydroxy 6 acetylthiohexanoyl CoA + H2O → 3 Hydroxy 6acetylthiohexanoic acid + CoA + H+  (cytosol)

67. R 3 Hydroxyacid Acyl CoA Synthetase  Acetylthio C60
   3 Hydroxy 6acetylthiohexanoic acid + ATP + CoA → 3 Hydroxy 6 acetylthiohexanoyl CoA + AMP + Diphosphate  (cytosol)
   Genes: k141_30_20

68. R 3 Hydroxyacid Acyl CoA Synthetase  C160
   3 Hydroxyhexadecanoic acid + ATP + CoA → 3 Hydroxyhexadecanoyl CoA + AMP + Diphosphate  (cytosol)
   Genes: k141_30_20

69. R hydroxy acyl CoA thioesterase  C160
   3 Hydroxyhexadecanoyl CoA + H2O → 3 Hydroxyhexadecanoic acid + CoA + H+  (cytosol)

70. R 3 Hydroxyacid Acyl CoA Synthetase  C50
   3 Hydroxypentanoic acid + ATP + CoA → 3 Hydroxpypentoyl CoA + AMP + Diphosphate  (cytosol)
   Genes: k141_30_20

71. R hydroxy acyl CoA thioesterase  C50
   3 Hydroxpypentoyl CoA + H2O → 3 Hydroxypentanoic acid + CoA + H+  (cytosol)

72. R 3 Hydroxyacid Acyl CoA Synthetase  Acetylthio C40
   3 Hydroxy 4 acetylthiobutanoic acid + ATP + CoA → 3 Hydroxy 4 acetylthiobutanyl CoA + AMP + Diphosphate  (cytosol)
   Genes: k141_30_20

73. R hydroxy acetylthio acyl CoA thioesterase  Acetylthio C40
   3 Hydroxy 4 acetylthiobutanyl CoA + H2O → 3 Hydroxy 4 acetylthiobutanoic acid + CoA + H+  (cytosol)

Genes: k141_30_20, k141_59_75